bin30.fa_assembly.RAST.mdl (vicru93/Community-scale-metabolic-modelling-in-AD): Methane metabolism
Organism: an organism or community that the file does not name
3 reactions and 2 genes.
The model file names no subsystems; reactions are grouped by the subsystem or pathway that their identifiers have in BiGG, VMH, KEGG or MetaCyc, so a group may be only a fragment of its pathway.

1. D-arabino-hex-3-ulose-6-phosphate isomerase, EC 5.3.1.27
   D-arabino-6-Phospho-hex-3-ulose <-> D-fructose-6-phosphate  (cytosol)
   Genes: bin30.fa_assembly.RAST.CDS.1332 and bin30.fa_assembly.RAST.CDS.1332_mRNA
   Rhea 25903; KEGG R05339; MetaNetX MNXR139358

2. S-(hydroxymethyl)glutathione synthase, EC 4.4.1.22
   GSH + Formaldehyde <-> S-(Hydroxymethyl)glutathione  (cytosol)
   Rhea 22491, 22489; KEGG R06982; MetaNetX MNXR99239

3. D-fructose-1,6-bisphosphate D-glyceraldehyde-3-phosphate-lyase (glycerone-phosphate-forming), EC 4.1.2.13
   D-fructose-1,6-bisphosphate -> Glycerone-phosphate + Glyceraldehyde3-phosphate  (cytosol)
   Rhea 14732; KEGG R01068; MetaNetX MNXR99459